Others in Salmonella enterica subsp enterica serovar Mississippi str 2010K 1406
Subsystem of AGORA2 Salmonella enterica subsp enterica serovar Mississippi str 2010K 1406, a genome-scale metabolic model of Salmonella enterica subsp enterica serovar Mississippi str 2010K 1406, version 2.01. It holds 7 reactions and 11 genes.

1. Carnityl-CoA dehydratse (CRNCDH), EC 4.2.1.149
   L-Carnitinyl-CoA ⇌ crotonobetainyl-CoA + H2O  (cytosol)
   Genes: WP_000004374.1 or B389_RS0113490
   MetaNetX MNXR20191

2. 2,3-dihydroxybenzoate adenylate synthase (DHBS), EC 2.7.7.58
   2,3-Dihydroxybenzoate + ATP + H+ → (2,3-Dihydroxybenzoyl)adenylate + Diphosphate  (cytosol)
   Genes: B389_RS0113400
   MetaNetX MNXR1543

3. Protein arginine iminohydrolase (PARGIH)
   L-Arginyl-Protein + H2O + H+ ⇌ Ammonium + Protein L-citrulline  (cytosol)
   Genes: B389_RS0116590 or WP_000764657.1

4. NADPH protein-disulfide oxidoreductase (PRODTHLOX)
   NADP+ + Protein dithiol ⇌ H+ + NADPH + Protein disulfide  (cytosol)
   Genes: B389_RS0100790
   MetaNetX MNXR7442

5. Tricarballylate oxidase (TCBO)
   Ubiquinone-8 + Tricarballylate → cis-Aconitate + Ubiquinol-8  (cytosol)
   Genes: B389_RS0119525 and B389_RS0119530
   MetaNetX MNXR80843

6. triphosphoribosyl-dephospho-CoA synthase (TPRDPCOAS)
   ATP + Dephospho-CoA + H+ ⇌ Adenine + 2-(5-triphosphoribosyl)-3-dephospho-CoA  (cytosol)
   Genes: B389_RS0102420 or WP_000706208.1

7. Peptide-methionine thioredoxin-disulfide S-oxidoreductase (TRDOXOX)
   H2O + Peptide-L-methionine + Oxidized thioredoxin ⇌ Peptide-L-methionine (R)-S-oxide + Reduced thioredoxin  (cytosol)
   Genes: B389_RS0101210
   MetaNetX MNXR85179